# Cardiolipin Biosynthesis CL(22:5(4Z,7Z,10Z,13Z,16Z)/18:2(9Z,12Z)/22:5(7Z,10Z,13Z,16Z,19Z)/18:2(9Z,12Z)) (SMP0029946, PW030823)

Organism: Homo sapiens
Category: Metabolite Pathway / Metabolic

## Description
Cardiolipin (CL) is an important component of the inner mitochondrial membrane where it constitutes about 20% of the total lipid composition. It is essential for the optimal function of numerous enzymes that are involved in mitochondrial energy metabolism. (Wikipedia) Cardiolipin biosynthesis occurs mainly in the mitochondria, but there also exists an alternative synthesis route for CDP-diacylglycerol that takes place in the endoplasmic reticulum. This second route may supplement this pathway. All membrane-localized enzymes are coloured dark green in the image. First, dihydroxyacetone phosphate (or glycerone phosphate) from glycolysis is used by the cytosolic enzyme glycerol-3-phosphate dehydrogenase [NAD(+)] to synthesize sn-glycerol 3-phosphate. Second, the mitochondrial outer membrane enzyme glycerol-3-phosphate acyltransferase esterifies an acyl-group to the sn-1 position of sn-glycerol 3-phosphate to form 1-acyl-sn-glycerol 3-phosphate (lysophosphatidic acid or LPA). Third, the enzyme 1-acyl-sn-glycerol-3-phosphate acyltransferase converts LPA into phosphatidic acid (PA or 1,2-diacyl-sn-glycerol 3-phosphate) by esterifying an acyl-group to the sn-2 position of the glycerol backbone. PA is then transferred to the inner mitochondrial membrane to continue cardiolipin synthesis. Fourth, magnesium-dependent phosphatidate cytidylyltransferase catalyzes the conversion of PA into CDP-diacylglycerol. Fifth, CDP-diacylglycerol--glycerol-3-phosphate 3-phosphatidyltransferase synthesizes phosphatidylglycerophosphate (PGP). Sixth, phosphatidylglycerophosphatase and protein-tyrosine phosphatase dephosphorylates PGP to form phosphatidylglycerol (PG). Last, cardiolipin synthase catalyzes the synthesis of cardiolipin by transferring a phosphatidyl group from a second CDP-diacylglycerol to PG. It requires a divalent metal cation cofactor.

## Proteins
Phosphatidate cytidylyltransferase 2 (CDS2, O95674); Cardiolipin synthase (CRLS1, Q9UJA2); CDP-diacylglycerol--glycerol-3-phosphate 3-phosphatidyltransferase, mitochondrial (PGS1, Q32NB8); Glycerol-3-phosphate acyltransferase 1, mitochondrial (GPAM, Q9HCL2); Glycerol-3-phosphate dehydrogenase [NAD(+)], cytoplasmic (GPD1, P21695); Phosphatidylglycerophosphatase and protein-tyrosine phosphatase 1 (PTPMT1, Q8WUK0); 1-acyl-sn-glycerol-3-phosphate acyltransferase epsilon (AGPAT5, Q9NUQ2)

## Metabolites
CDP-DG(22:5(4Z,7Z,10Z,13Z,16Z)/18:2(9Z,12Z)); CDP-DG(22:5(7Z,10Z,13Z,16Z,19Z)/18:2(9Z,12Z)); CL(22:5(4Z,7Z,10Z,13Z,16Z)/18:2(9Z,12Z)/22:5(7Z,10Z,13Z,16Z,19Z)/18:2(9Z,12Z)); Coenzyme A; Cytidine monophosphate; Cytidine triphosphate; Dihydroxyacetone phosphate; Glycerol 3-phosphate; Hydrogen Ion; LPA(22:5(4Z,7Z,10Z,13Z,16Z)/0:0); Linoleoyl-CoA; NAD; NADH; Osbondoyl-CoA; PA(22:5(4Z,7Z,10Z,13Z,16Z)/18:2(9Z,12Z)); PG(22:5(4Z,7Z,10Z,13Z,16Z)/18:2(9Z,12Z)); PGP(22:5(4Z,7Z,10Z,13Z,16Z)/18:2(9Z,12Z)); Phosphate; Pyrophosphate; Water

## Reactions
1. NADH + Dihydroxyacetone phosphate + Hydrogen Ion => NAD + Glycerol 3-phosphate; catalysed by Glycerol-3-phosphate dehydrogenase [NAD(+)], cytoplasmic (GPD1)
2. Osbondoyl-CoA + Glycerol 3-phosphate => Coenzyme A + LPA(22:5(4Z,7Z,10Z,13Z,16Z)/0:0); catalysed by Glycerol-3-phosphate acyltransferase 1, mitochondrial (GPAM)
3. Linoleoyl-CoA + LPA(22:5(4Z,7Z,10Z,13Z,16Z)/0:0) => PA(22:5(4Z,7Z,10Z,13Z,16Z)/18:2(9Z,12Z)) + Coenzyme A; catalysed by 1-acyl-sn-glycerol-3-phosphate acyltransferase epsilon (AGPAT5)
4. PA(22:5(4Z,7Z,10Z,13Z,16Z)/18:2(9Z,12Z)) + Cytidine triphosphate => CDP-DG(22:5(4Z,7Z,10Z,13Z,16Z)/18:2(9Z,12Z)) + Pyrophosphate; catalysed by Phosphatidate cytidylyltransferase 2 (CDS2); EC 2.7.7.41
5. CDP-DG(22:5(4Z,7Z,10Z,13Z,16Z)/18:2(9Z,12Z)) + Glycerol 3-phosphate => Cytidine monophosphate + PGP(22:5(4Z,7Z,10Z,13Z,16Z)/18:2(9Z,12Z)); catalysed by CDP-diacylglycerol--glycerol-3-phosphate 3-phosphatidyltransferase, mitochondrial (PGS1); EC 2.7.8.5
6. Water + PGP(22:5(4Z,7Z,10Z,13Z,16Z)/18:2(9Z,12Z)) => PG(22:5(4Z,7Z,10Z,13Z,16Z)/18:2(9Z,12Z)) + Phosphate; catalysed by Phosphatidylglycerophosphatase and protein-tyrosine phosphatase 1 (PTPMT1)
7. CDP-DG(22:5(7Z,10Z,13Z,16Z,19Z)/18:2(9Z,12Z)) + PG(22:5(4Z,7Z,10Z,13Z,16Z)/18:2(9Z,12Z)) => Cytidine monophosphate + CL(22:5(4Z,7Z,10Z,13Z,16Z)/18:2(9Z,12Z)/22:5(7Z,10Z,13Z,16Z,19Z)/18:2(9Z,12Z)); catalysed by Cardiolipin synthase (CRLS1)

## Linked pathways
Glycolysis via Dihydroxyacetone phosphate

## References
PMID 16678169, PMID 21173190, PMID 22409430, PMID 18238778, PMID 16460752, PMID 24549054, PMID 7772607, PMID 14702039, PMID 17974005